# Streptomycin biosynthesis - Turicibacter sp. KK003
KEGG pathway tuk00521
Organism: Turicibacter sp. KK003 (Prokaryotes > Bacteria > other Bacillota > Turicibacter)
Derived from the reference map by orthology, which does not show that the pathway is active here.
Only part of this genome's gene assignments is listed here.
Class: Metabolism > Biosynthesis of other secondary metabolites

Streptomycin is an aminocyclitol-aminoglycoside antibiotic produced by Streptomyces griseus. Streptomycin consists of aminocyclitol (streptidine), 6-deoxyhexose (streptose), and N-methyl-L-glucosamine moieties, which are formed by independent biosynthetic pathways. All of the moieties are derived from D-glucose. The streptidine moiety is synthesized via myo-inositol, which is then oxidized at C-1 and transaminated to give scyllo-inosamine. After phosphorylation, the compound is transamidinated by arginine. The same procedure is repeated at the C-3 position. The streptose moiety is made from D-glucose via a dTDP-glucose pathway. The exact biosynthetic route for the N-methyl-L-glucosamine moiety is unknown, though the biosynthetic gene cluster have been proposed.

Reactions:
D-Glucose 1-phosphate <=> D-Glucose 6-phosphate (R08639, EC 5.4.2.2). Catalysed by phosphoglucomutase: VXM77_09465.
